Carbon metabolism - Caldicellulosiruptor naganoensis
KEGG pathway cnag01200
Organism: Caldicellulosiruptor naganoensis (Prokaryotes > Bacteria > other Bacillota > Caldicellulosiruptor)
Derived from the reference map by orthology, which does not show that the pathway is active here.
Only part of this genome's gene assignments is listed here.
Class: Pathway map

Carbon metabolism is the most basic aspect of life. This map presents an overall view of central carbon metabolism, where the number of carbons is shown for each compound denoted by a circle, excluding a cofactor (CoA, CoM, THF, or THMPT) that is replaced by an asterisk. The map contains carbon utilization pathways of glycolysis (map00010), pentose phosphate pathway (map00030), and citrate cycle (map00020), and six known carbon fixation pathways (map00710 and map00720) as well as some pathways of methane metabolism (map00680). The six carbon fixation pathways are: (1) reductive pentose phosphate cycle (Calvin cycle) in plants and cyanobacteria that perform oxygenic photosynthesis, (2) reductive citrate cycle in photosynthetic green sulfur bacteria and some chemolithoautotrophs, (3) 3-hydroxypropionate bi-cycle in photosynthetic green nonsulfur bacteria, two variants of 4-hydroxybutyrate pathways in Crenarchaeota called (4) hydroxypropionate-hydroxybutyrate cycle and (5) dicarboxylate-hydroxybutyrate cycle, and (6) reductive acetyl-CoA pathway in methanogenic bacteria.

## Glycolysis (Embden-Meyerhof pathway), glucose => pyruvate (module M00001, complete in this genome)
Step 1: alpha-D-Glucose => alpha-D-Glucose 6-phosphate. ATP + alpha-D-Glucose <=> ADP + alpha-D-Glucose 6-phosphate (R01786, EC 2.7.1.2). Catalysed by glucokinase: OTJ99_002058.
Step 2: alpha-D-Glucose 6-phosphate <=> D-Fructose 6-phosphate (R13199, EC 5.3.1.9). Catalysed by glucose/mannose-6-phosphate isomerase: OTJ99_000527.
Step 3: D-Fructose 6-phosphate => D-Fructose 1,6-bisphosphate. ATP + D-Fructose 6-phosphate <=> ADP + D-Fructose 1,6-bisphosphate (R00756, EC 2.7.1.11). Catalysed by 6-phosphofructokinase 1: pfkA (OTJ99_001468); ATP-dependent phosphofructokinase / diphosphate-dependent phosphofructokinase: OTJ99_000887.
Step 4: D-Fructose 1,6-bisphosphate <=> Glycerone phosphate + D-Glyceraldehyde 3-phosphate (R01068, EC 4.1.2.13). Catalysed by fructose-bisphosphate aldolase, class II: fba (OTJ99_000529).
Step 5: Glycerone phosphate <=> D-Glyceraldehyde 3-phosphate. D-Glyceraldehyde 3-phosphate <=> Glycerone phosphate (R01015, EC 5.3.1.1). Catalysed by triosephosphate isomerase (TIM): tpiA (OTJ99_001316).
Step 6: D-Glyceraldehyde 3-phosphate <=> 3-Phospho-D-glyceroyl phosphate. D-Glyceraldehyde 3-phosphate + Orthophosphate + NAD+ <=> 3-Phospho-D-glyceroyl phosphate + NADH + H+ (R01061, EC 1.2.1.12). Catalysed by glyceraldehyde 3-phosphate dehydrogenase (phosphorylating): gap (OTJ99_001315).
Step 7: 3-Phospho-D-glyceroyl phosphate <=> 3-Phospho-D-glycerate. ATP + 3-Phospho-D-glycerate <=> ADP + 3-Phospho-D-glyceroyl phosphate (R01512, EC 2.7.2.3). Catalysed by phosphoglycerate kinase: tpiA.
Step 8: 3-Phospho-D-glycerate <=> 2-Phospho-D-glycerate. 2-Phospho-D-glycerate <=> 3-Phospho-D-glycerate (R01518, EC 5.4.2.12). Catalysed by 2,3-bisphosphoglycerate-independent phosphoglycerate mutase: gpmI (OTJ99_001317).
Step 9: 2-Phospho-D-glycerate <=> Phosphoenolpyruvate. 2-Phospho-D-glycerate <=> Phosphoenolpyruvate + H2O (R00658, EC 4.2.1.11). Catalysed by enolase 1/2/3: eno (OTJ99_001318).
Step 10: Phosphoenolpyruvate => Pyruvate. ATP + Pyruvate <=> ADP + Phosphoenolpyruvate (R00200, EC 2.7.1.40). Catalysed by pyruvate kinase: pyk (OTJ99_001467).

## Pentose phosphate pathway, non-oxidative phase, fructose-6P => ribose-5P (module M00007, complete in this genome)
Step 1: D-Fructose 6-phosphate + D-Glyceraldehyde 3-phosphate <=> D-Erythrose 4-phosphate + D-Xylulose 5-phosphate (R01067, EC 2.2.1.1). Catalysed by transketolase: OTJ99_000701, OTJ99_000702.
Step 2: D-Erythrose 4-phosphate + D-Fructose 6-phosphate <=> Sedoheptulose 7-phosphate + D-Glyceraldehyde 3-phosphate. Sedoheptulose 7-phosphate + D-Glyceraldehyde 3-phosphate <=> D-Erythrose 4-phosphate + D-Fructose 6-phosphate (R08575, EC 2.2.1.2). Catalysed by transaldolase: fsa (OTJ99_001226).
Step 3: Sedoheptulose 7-phosphate + D-Glyceraldehyde 3-phosphate <=> D-Ribose 5-phosphate + D-Xylulose 5-phosphate (R01641, EC 2.2.1.1). Catalysed by transketolase: OTJ99_000701, OTJ99_000702.
Step 4: D-Xylulose 5-phosphate <=> D-Ribulose 5-phosphate. D-Ribulose 5-phosphate <=> D-Xylulose 5-phosphate (R01529, EC 5.1.3.1). Catalysed by ribulose-phosphate 3-epimerase: rpe (OTJ99_001188).
Step 5: D-Ribulose 5-phosphate <=> D-Ribose 5-phosphate. D-Ribose 5-phosphate <=> D-Ribulose 5-phosphate (R01056, EC 5.3.1.6). Catalysed by ribose 5-phosphate isomerase B: rpiB (OTJ99_000540).

## Citrate cycle, first carbon oxidation, oxaloacetate => 2-oxoglutarate (module M00010, complete in this genome)
Step 1: Oxaloacetate + Acetyl-CoA <=> Citrate. Citrate + CoA <=> Acetyl-CoA + H2O + Oxaloacetate (R00351, EC 2.3.3.3). Catalysed by citrate (Re)-synthase: OTJ99_002069, OTJ99_002115, OTJ99_002304.
Step 2: Citrate => Isocitrate. Citrate <=> cis-Aconitate + H2O (R01325, EC 4.2.1.3). Catalysed by aconitate hydratase A / 2-methylisocitrate dehydratase: OTJ99_002111. Then: Isocitrate <=> cis-Aconitate + H2O (R01900, EC 4.2.1.3). Catalysed by aconitate hydratase A / 2-methylisocitrate dehydratase: OTJ99_002111. Alternatively: Citrate <=> Isocitrate (R01324, EC 4.2.1.3). Catalysed by aconitate hydratase A / 2-methylisocitrate dehydratase: OTJ99_002111.
Step 3: Isocitrate <=> 2-Oxoglutarate. Isocitrate + NAD+ <=> 2-Oxoglutarate + CO2 + NADH + H+ (R00709, EC 1.1.1.41). Catalysed by isocitrate dehydrogenase (NAD+): OTJ99_002110.

## Cysteine biosynthesis, serine => cysteine (module M00021, complete in this genome)
Step 1: L-Serine => O-Acetyl-L-serine. L-Serine + Acetyl-CoA <=> O-Acetyl-L-serine + CoA (R00586, EC 2.3.1.30). Catalysed by serine O-acetyltransferase: cysE (OTJ99_000469).
Step 2: O-Acetyl-L-serine + Hydrogen sulfide => L-Cysteine. O-Acetyl-L-serine + Hydrogen sulfide <=> L-Cysteine + Acetate (R00897, EC 2.5.1.47). Catalysed by cysteine synthase: cysK (OTJ99_001571).

## Phosphate acetyltransferase-acetate kinase pathway, acetyl-CoA => acetate (module M00579, complete in this genome)
Step 1: Acetyl-CoA <=> Acetyl phosphate. Acetyl-CoA + Orthophosphate <=> CoA + Acetyl phosphate (R00230, EC 2.3.1.8). Catalysed by phosphate acetyltransferase: pta (OTJ99_001221).
Step 2: Acetyl phosphate <=> Acetate. ATP + Acetate <=> ADP + Acetyl phosphate (R00315, EC 2.7.2.1). Catalysed by acetate kinase: OTJ99_001222.

## Semi-phosphorylative Entner-Doudoroff pathway, gluconate => glycerate-3P (module M00308, partly present)
Step 1: D-Gluconic acid => 2-Dehydro-3-deoxy-D-gluconate. Reaction R01538.
Step 2: 2-Dehydro-3-deoxy-D-gluconate => 2-Dehydro-3-deoxy-6-phospho-D-gluconate. ATP + 2-Dehydro-3-deoxy-D-gluconate <=> ADP + 2-Dehydro-3-deoxy-6-phospho-D-gluconate (R01541, EC 2.7.1.45). Catalysed by 2-dehydro-3-deoxygluconokinase: OTJ99_002194.
Step 3: 2-Dehydro-3-deoxy-6-phospho-D-gluconate <=> D-Glyceraldehyde 3-phosphate + Pyruvate (R05605, EC 4.1.2.14). Catalysed by 2-dehydro-3-deoxyphosphogluconate aldolase / (4S)-4-hydroxy-2-oxoglutarate aldolase: OTJ99_002195.
Step 4: D-Glyceraldehyde 3-phosphate <=> 3-Phospho-D-glyceroyl phosphate. Reaction R01061 (gap), as in step 6 of module M00001.
Step 5: 3-Phospho-D-glyceroyl phosphate <=> 3-Phospho-D-glycerate. Reaction R01512 (tpiA), as in step 7 of module M00001.

## Serine biosynthesis, glycerate-3P => serine (module M00020, partly present)
Step 1: 3-Phospho-D-glycerate => 3-Phosphonooxypyruvate. 3-Phospho-D-glycerate + NAD+ <=> 3-Phosphonooxypyruvate + NADH + H+ (R01513, EC 1.1.1.95). Catalysed by D-3-phosphoglycerate dehydrogenase / 2-oxoglutarate reductase: serA (OTJ99_000652).
Step 2: 3-Phosphonooxypyruvate => O-Phospho-L-serine. Reaction R04173.
Step 3: O-Phospho-L-serine => L-Serine. O-Phospho-L-serine + H2O <=> L-Serine + Orthophosphate (R00582, EC 3.1.3.3). Catalysed by phosphoserine phosphatase: OTJ99_001407.

## Further reactions
Fumarate <=> (S)-Malate. (S)-Malate <=> Fumarate + H2O (R01082, EC 4.2.1.2). Catalysed by fumarate hydratase subunit alpha: OTJ99_002454; fumarate hydratase subunit beta: OTJ99_002123.
Acetyl-CoA <=> Pyruvate. 2 Reduced ferredoxin + Acetyl-CoA + CO2 + 2 H+ <=> 2 Oxidized ferredoxin + Pyruvate + CoA (R01196, EC 1.2.7.1, 1.2.7.11). Catalysed by pyruvate ferredoxin oxidoreductase alpha subunit: OTJ99_001020, porA (OTJ99_001814); pyruvate ferredoxin oxidoreductase beta subunit: OTJ99_001813; pyruvate ferredoxin oxidoreductase delta subunit: OTJ99_001815; pyruvate ferredoxin oxidoreductase gamma subunit: OTJ99_001019, OTJ99_001816; 2-oxoglutarate/2-oxoacid ferredoxin oxidoreductase subunit alpha: OTJ99_001733; 2-oxoglutarate/2-oxoacid ferredoxin oxidoreductase subunit beta: OTJ99_001732.
D-Erythrose 4-phosphate + Glycerone phosphate => Sedoheptulose 1,7-bisphosphate. Sedoheptulose 1,7-bisphosphate <=> Glycerone phosphate + D-Erythrose 4-phosphate (R01829, EC 4.1.2.13). Catalysed by fructose-bisphosphate aldolase, class II: fba.
Pyruvate => Phosphoenolpyruvate. ATP + Pyruvate + Orthophosphate <=> AMP + Phosphoenolpyruvate + Diphosphate (R00206, EC 2.7.9.1). Catalysed by pyruvate, orthophosphate dikinase: ppdK (OTJ99_001313).
Succinyl-CoA <=> 2-Oxoglutarate. 2 Reduced ferredoxin + Succinyl-CoA + CO2 + 2 H+ <=> 2 Oxidized ferredoxin + 2-Oxoglutarate + CoA (R01197, EC 1.2.7.11, 1.2.7.3). Catalysed by 2-oxoglutarate/2-oxoacid ferredoxin oxidoreductase subunit alpha: OTJ99_001733; 2-oxoglutarate/2-oxoacid ferredoxin oxidoreductase subunit beta: OTJ99_001732; 2-oxoglutarate ferredoxin oxidoreductase subunit delta: OTJ99_001734; 2-oxoglutarate ferredoxin oxidoreductase subunit gamma: OTJ99_001731.
Glycine => L-Serine. 5,10-Methylenetetrahydrofolate + Glycine + H2O <=> Tetrahydrofolate + L-Serine (R00945, EC 2.1.2.1). Catalysed by glycine hydroxymethyltransferase: OTJ99_001201.
(S)-Malate <=> Pyruvate. (S)-Malate + NAD+ <=> Pyruvate + CO2 + NADH + H+ (R00214, EC 1.1.1.38). Catalysed by malate dehydrogenase (oxaloacetate-decarboxylating): OTJ99_000715, OTJ99_001203.
CO2 <=> Formylmethanofuran. Formylmethanofuran + 2 Oxidized ferredoxin + H2O <=> Methanofuran + 2 Reduced ferredoxin + CO2 + 2 H+ (R03015, EC 1.2.7.12). Catalysed by formylmethanofuran dehydrogenase subunit E: OTJ99_002351.
CO2 <=> CO. CO + H2O + 2 Oxidized ferredoxin <=> CO2 + 2 Reduced ferredoxin + 2 H+ (R07157, EC 1.2.7.4). Catalysed by anaerobic carbon-monoxide dehydrogenase iron sulfur subunit: OTJ99_000736, OTJ99_002180.
Formate + Tetrahydrofolate => 10-Formyltetrahydrofolate. Tetrahydrofolate + Formate + ATP <=> ADP + Orthophosphate + 10-Formyltetrahydrofolate (R00943, EC 6.3.4.3). Catalysed by formate--tetrahydrofolate ligase: OTJ99_000570.
10-Formyltetrahydrofolate => 5,10-Methenyltetrahydrofolate. 5,10-Methenyltetrahydrofolate + H2O <=> 10-Formyltetrahydrofolate + H+ (R01655, EC 3.5.4.9). Catalysed by methylenetetrahydrofolate dehydrogenase (NADP+) / methenyltetrahydrofolate cyclohydrolase: folD (OTJ99_001127).
5,10-Methenyltetrahydrofolate => 5,10-Methylenetetrahydrofolate. 5,10-Methylenetetrahydrofolate + NADP+ <=> 5,10-Methenyltetrahydrofolate + NADPH (R01220, EC 1.5.1.5). Catalysed by methylenetetrahydrofolate dehydrogenase (NADP+) / methenyltetrahydrofolate cyclohydrolase: folD.
D-Ribose 5-phosphate <=> 5-Phospho-alpha-D-ribose 1-diphosphate. ATP + D-Ribose 5-phosphate <=> AMP + 5-Phospho-alpha-D-ribose 1-diphosphate (R01049, EC 2.7.6.1). Catalysed by ribose-phosphate pyrophosphokinase: OTJ99_000544.
(Z)-But-2-ene-1,2,3-tricarboxylate <=> (2S,3R)-3-Hydroxybutane-1,2,3-tricarboxylate. (2S,3R)-3-Hydroxybutane-1,2,3-tricarboxylate <=> (Z)-But-2-ene-1,2,3-tricarboxylate + H2O (R04425, EC 4.2.1.99). Catalysed by aconitate hydratase A / 2-methylisocitrate dehydratase: OTJ99_002111.
D-Glyceraldehyde => D-Glycerate. D-Glyceraldehyde + H2O + Oxidized ferredoxin <=> D-Glycerate + H+ + Reduced ferredoxin (R08571, EC 1.2.7.5). Catalysed by aldehyde:ferredoxin oxidoreductase: OTJ99_000737.
alpha-D-Glucose 6-phosphate <=> beta-D-Fructose 6-phosphate (R02740, EC 5.3.1.9). Catalysed by glucose/mannose-6-phosphate isomerase: OTJ99_000527.
Formylmethanofuran => Formate. Formylmethanofuran + H2O <=> Formate + Methanofuran (R08060, EC 1.2.7.12). Catalysed by formylmethanofuran dehydrogenase subunit E: OTJ99_002351.
Formate => CO2. Formate + NAD+ <=> H+ + CO2 + NADH (R00519, EC 1.17.1.9). Catalysed by formate dehydrogenase major subunit: OTJ99_000391.

## Modules complete in this genome
Cysteine biosynthesis, serine => cysteine (M00021)
Citrate cycle, first carbon oxidation, oxaloacetate => 2-oxoglutarate (M00010)
Glycolysis, core module involving three-carbon compounds (M00002)
PRPP biosynthesis, ribose-5P => PRPP (M00005)
Glycolysis (Embden-Meyerhof pathway), glucose => pyruvate (M00001)
Pentose phosphate pathway, non-oxidative phase, fructose-6P => ribose-5P (M00007)
Phosphate acetyltransferase-acetate kinase pathway, acetyl-CoA => acetate (M00579)
Pyruvate oxidation, pyruvate => acetyl-CoA (M00307)
